No description (dengxiao01/model_contorl): Glycerophospholipid metabolism
Organism: Pyrococcus furiosus DSM 3638
3 reactions and 3 genes.
The model file names no subsystems; reactions are grouped by the subsystem or pathway that their identifiers have in BiGG, VMH, KEGG or MetaCyc, so a group may be only a fragment of its pathway.

1. mnxr108944, EC 2.5.1.42
   diphosphate + 2,3-bis-O-(geranylgeranyl)-sn-glycerol 1-phosphate <-> (2E,6E,10E)-geranylgeranyl diphosphate + sn-3-O-(geranylgeranyl)glycerol 1-phosphate  (generic compartment 1)
   Genes: PF_RS09915
   Rhea 18109, 18110; KEGG R04520; MetaNetX MNXR108944

2. mnxr109760, EC 1.1.1.2, 1.1.1.21, 1.1.1.261
   H(+) + NADPH + dihydroxyacetone phosphate <-> NADP(+) + sn-glycerol 1-phosphate  (generic compartment 1)
   Genes: egsA;PF1382
   Rhea 21416, 21417; KEGG R05680; MetaNetX MNXR109760

3. mnxr112455, EC 2.7.7.67
   CTP + H(+) + 2,3-bis-O-(geranylgeranyl)-sn-glycerol 1-phosphate <-> diphosphate + CDP-2,3-bis-O-(geranylgeranyl)-sn-glycerol  (generic compartment 1)
   Genes: carS;PF0398
   Rhea 25690, 25691; KEGG R08966; MetaNetX MNXR112455